bin1 (pavan-kumar-s/community_modelling): SO4ASSIM-PWY2
Organism: an organism or community that the file does not name
10 reactions and 7 genes.

reaction | equation | compartment | EC | gene rule | PMID
rxn00379_c0: ATP:sulfate adenylyltransferase | ATP + Sulfate <-> PPi + APS | cytosol | 2.7.7.4 | NODE_2_174685_173261 and NODE_2_175603_174698 | -
rxn00361_c0: ATP:adenylylsulfate 3'-phosphotransferase | ATP + APS -> H+ + ADP + 3-phosphoadenylylsulfate | cytosol | 2.7.1.25 | NODE_2_173258_172656 | -
rxn00360_c0: 3'-Phospho-5'-adenylyl sulfate 3'-phosphohydrolase | H2O + 3-phosphoadenylylsulfate -> Phosphate + APS | cytosol | 3.1.3.7 | NODE_7_206910_207650 | -
rxn05239_c0: adenosine 3',5'-bisphosphate,sulfite:oxidized-thioredoxin oxidoreductase (3'-phosphoadenosine-5'-phosphosulfate -forming) | 3-phosphoadenylylsulfate + trdrd -> H+ + Adenosine 3-5-bisphosphate + Sulfite + trdox | cytosol | 1.8.4.8 | NODE_2_179120_178392 | -
rxn00137_c0: Adenosine 3',5'-bisphosphate 3'-phosphohydrolase | H2O + Adenosine 3-5-bisphosphate -> Phosphate + AMP | cytosol | 3.1.3.7 | NODE_7_206910_207650 | -
rxn00623_c0: hydrogen-sulfide:NADP+ oxidoreductase | 3 H+ + 3 NADPH + Sulfite -> 3 H2O + 3 NADP + H2S | cytosol | 1.8.1.2 | NODE_2_182733_180937 and NODE_2_180934_179225 | -
rxn09069_c0: phosphoadenylyl-sulfate reductase (glutaredoxin) | 3-phosphoadenylylsulfate + glutaredoxin (reduced) -> H+ + Adenosine 3-5-bisphosphate + Sulfite + glutaredoxin (oxidized) | cytosol | 1.8.4.8 | NODE_2_179120_178392 | -
rxn02570_c0: Hydrogen selenide:NADP+ oxidoreductase | 3 H2O + 4 NADP + Selenide <-> 2 H+ + 4 NADPH + Selenite | cytosol | 1.8.1.2 | NODE_2_182733_180937 and NODE_2_180934_179225 | -
rxn03373_c0: ATP:selenate adenylyltransferase | ATP + Selenate -> PPi + H+ + Adenylylselenate | cytosol | 2.7.7.4 | NODE_2_174685_173261 and NODE_2_175603_174698 | -
rxn03372_c0: ATP:adenylylsulfate 3'-phosphotransferase | ATP + Adenylylselenate -> H+ + ADP + 3'-Phosphoadenylylselenate | cytosol | 2.7.1.25 | NODE_2_173258_172656 | -